Citrate cycle (TCA cycle) in Bifidobacterium stellenboschense
Subsystem of 762211.0 (lanl/friendlyNets), a genome-scale metabolic model of Bifidobacterium stellenboschense. It holds 6 reactions and 5 genes.
The model file names no subsystems; reactions are grouped by the subsystem or pathway that their identifiers have in BiGG, VMH, KEGG or MetaCyc, so a group may be only a fragment of its pathway.

1. Succinate:CoA ligase (ADP-forming), EC 6.2.1.5
   ATP + CoA + Succinate -> Succinyl-CoA + ADP + Phosphate  (cytosol)
   Genes: KFI97493.1 and KFI97494.1

2. Isocitrate:NADP+ oxidoreductase (decarboxylating), EC 1.1.1.42
   Isocitrate + NADP <-> NADPH + H+ + Oxalosuccinate  (cytosol)
   Genes: KFI97387.1

3. oxalosuccinate carboxy-lyase (2-oxoglutarate-forming), EC 1.1.1.42, 4.1.1.-
   Oxalosuccinate + H+ -> CO2 + 2-Oxoglutarate  (cytosol)
   Genes: KFI97387.1

4. isocitrate hydro-lyase (cis-aconitate-forming), EC 4.2.1.3
   Isocitrate <-> cis-Aconitate + H2O  (cytosol)
   Genes: KFI93953.1

5. citrate hydro-lyase (cis-aconitate-forming), EC 4.2.1.3, 4.2.1.4
   Citrate <-> H2O + cis-Aconitate  (cytosol)
   Genes: KFI93953.1

6. acetyl-CoA:oxaloacetate C-acetyltransferase (thioester-hydrolysing), EC 2.3.3.1, 2.3.3.16, 2.3.3.3
   H2O + Acetyl-CoA + Oxaloacetate -> CoA + H+ + Citrate  (cytosol)
   Genes: KFJ00073.1

Genes: KFI97387.1, KFI97493.1, KFI97494.1, KFI93953.1, KFJ00073.1